One subsystem of SRR9220588.asm1 (Gibbons-Lab/2021_microbiome_course_data), a genome-scale metabolic model of an organism or community that the file does not name: 5 reactions and 17 genes.
The model file names no subsystems; reactions are grouped by the subsystem or pathway that their identifiers have in BiGG, VMH, KEGG or MetaCyc, so a group may be only a fragment of its pathway.

1. Menaquinol oxidase  71 protons
   2 H+ [cytosol] + Menaquinol 7 [cytosol] + 0.5 O2 [cytosol] => H2O [cytosol] + 2 H+ [extracellular space] + Menaquinone 7 [cytosol]
   Genes: (k141_12_13 and k141_12_14) or (k141_35_10 and k141_35_11) or (k141_197_148 and k141_35_10 and k141_96_8 and k141_96_9)

2. Menauinol oxidase  72 protons
   4 H+ [cytosol] + Menaquinol 7 [cytosol] + 0.5 O2 [cytosol] => H2O [cytosol] + 4 H+ [extracellular space] + Menaquinone 7 [cytosol]
   Genes: k141_12_12 and k141_12_13 and k141_12_14

3. FMN reductase  NADPH dependent
   FMN C17H19N4O9P + H+ + NADPH => Flavin mononucleotide reduced C17H21N4O9P + NADP+  (cytosol)
   Genes: k141_275_107

4. Heme O synthase, EC 2.5.1.-
   Farnesyl diphosphate + H2O + Protoheme => Heme O C49H56FeN4O5 + Diphosphate  (cytosol)
   Genes: k141_12_16

5. Nitrate reductase
   2 H+ [cytosol] + Menaquinol 7 [cytosol] + Nitrate [cytosol] => H2O [cytosol] + 2 H+ [extracellular space] + Menaquinone 7 [cytosol] + Nitrite [cytosol]
   Genes: k141_156_28 or (k141_100_1 and k141_156_28) or (k141_121_7 and k141_56_11 and k141_56_8) or (k141_56_10 and k141_56_11 and k141_56_9)

Subsystem: Membrane bioenergetics